A KEGG organism pathway
Organism: Bacillus sp. E25 (Prokaryotes > Bacteria > Bacilli > Bacillus)
Genes are placed on KEGG's reference pathway by orthology. The organism may not use every step.

## Genes
- DPQ26_30575: HlyD family efflux transporter periplasmic adaptor subunit [K11003]
- DPQ26_24995: protein translocase subunit SecDF [K12257]
- secE (DPQ26_00640): (GenBank) preprotein translocase subunit SecE [K03073]
- secG (DPQ26_28515): (GenBank) preprotein translocase subunit SecG [K03075]
- secY (DPQ26_00820): (GenBank) preprotein translocase subunit SecY [K03076]
- secY (DPQ26_15105): (GenBank) preprotein translocase subunit SecY [K03076]
- yajC (DPQ26_25020): (GenBank) preprotein translocase subunit YajC [K03210]
- yidC (DPQ26_28080): (GenBank) membrane protein insertase YidC [K03217]
- yidC (DPQ26_30445): (GenBank) Membrane integrase YidC [K03217]
- DPQ26_28845: protein translocase subunit SecA [K03070; EC 7.4.2.8]
- ftsY (DPQ26_22120): (GenBank) signal recognition particle-docking protein FtsY [K03110]
- DPQ26_22110: signal recognition particle protein [K03106; EC 3.6.5.4]
- tatA (DPQ26_11150): (GenBank) twin-arginine translocase TatA/TatE family subunit [K03116]
- tatC (DPQ26_11155): (GenBank) twin-arginine translocase subunit TatC [K03118]

The pathway described above: Bacterial secretion system - Bacillus sp. E25
KEGG pathway baez03070
Class: Environmental Information Processing > Membrane transport
